# Cardiolipin Biosynthesis CL(14:1(9Z)/15:0/15:1(9Z)/24:1(9Z)) (PW010761)

Organism: Saccharomyces cerevisiae S288C
Source: YMDB

## Reactions of these enzymes among the pathway's metabolites
1. PA(14:1(9Z)/15:0) + Hydrogen Ion + Cytidine triphosphate => Pyrophosphate + CDP-DG(14:1(9Z)/15:0); enzyme: Phosphatidate cytidylyltransferase (CDS1), Phosphatidate cytidylyltransferase, mitochondrial (TAM41)
2. CDP-DG(14:1(9Z)/15:0) + Glycerol 3-phosphate => PGP(16:0/16:0) + Hydrogen Ion + Cytidine monophosphate; enzyme: CDP-diacylglycerol--glycerol-3-phosphate 3-phosphatidyltransferase (PGS1)
3. PGP(16:0/16:0) + water => phosphate + PG(16:0/16:0); enzyme: Phosphatidylglycerophosphatase GEP4, mitochondrial (GEP4)
4. PG(16:0/16:0) + CDP-DG(15:1(9Z)/24:1(9Z)) => Cytidine monophosphate + Hydrogen Ion + CL(14:1(9Z)/15:0/15:1(9Z)/24:1(9Z)); enzyme: Cardiolipin synthase (CRD1)
5. CL(14:1(9Z)/15:0/15:1(9Z)/24:1(9Z)) => 1-MLCL(0:0/14:1(9Z)/15:0/15:1(9Z)); enzyme: Cld1p (N1P9W4)
6. 2-MLCL(14:1(9Z)/15:0/15:1(9Z)/0:0) => CL(14:1(9Z)/15:0/15:1(9Z)/24:1(9Z)); enzyme: Taz1p (N1NWI7)

## Proteins
Probable 1-acyl-sn-glycerol-3-phosphate acyltransferase (SLC1, YDL052C, P33333); Glycerol-3-phosphate O-acyltransferase 1 (GPT1, YBL011W, P32784); Glycerol-3-phosphate O-acyltransferase 2 (GPT2, YKR067W, P36148); Lysophospholipid acyltransferase (ALE1, YOR175C, Q08548); CDP-diacylglycerol--glycerol-3-phosphate 3-phosphatidyltransferase (PGS1, YCL004W, P25578); Phosphatidate cytidylyltransferase (CDS1, YBR029C, P38221); Cardiolipin synthase (CRD1, YDL142C, Q07560); Lipase 5 (TGL5, YOR081C, Q12043); Lipase 4 (TGL4, YKR089C, P36165); Phosphatidylglycerophosphatase GEP4, mitochondrial (GEP4, YHR100C, P38812); Taz1p (N1NWI7); Cld1p (N1P9W4); Mitochondrial distribution and morphology protein 35 (MDM35, YKL053C-A, O60200); Mitochondrial distribution and morphology protein 10 (MDM10, YAL010C, P18409); Maintenance of mitochondrial morphology protein 1 (MMM1, YLL006W, P41800); Mitochondrial distribution and morphology protein 34 (MDM34, YGL219C, P53083); Phosphatidate cytidylyltransferase, mitochondrial (TAM41, YGR046W, P53230); Protein UPS1, mitochondrial (UPS1, YLR193C, Q05776); Lysophosphatidic acid:oleoyl-CoA acyltransferase 1 (LOA1, YPR139C, Q06508); Mitochondrial distribution and morphology protein 12 (MDM12, YOL009C, Q92328)

## Metabolites
Coenzyme A; Glycerol 3-phosphate; Pyrophosphate; LPA(16:0/0:0); Cytidine triphosphate; Palmityl-CoA; Dihydroxyacetone phosphate; Cytidine monophosphate; NADPH; NADP; hexadec-2-enoyl-CoA; palmitoyl-CoA; hydron; water; phosphate; PA(16:0/16:1(9Z)); CL(14:1(9Z)/15:0/15:1(9Z)/24:1(9Z)); 1-MLCL(0:0/14:1(9Z)/15:0/15:1(9Z)); 2-MLCL(14:1(9Z)/15:0/15:1(9Z)/0:0); CDP-DG(14:1(9Z)/15:0); CDP-DG(15:1(9Z)/24:1(9Z)); PA(14:1(9Z)/15:0); PGP(16:0/16:0); PG(16:0/16:0); Glycerone phosphate